bin_141 (David-Lee86/min-com-choc): adenosylcobalamin salvage from cobalamin
Organism: an organism or community that the file does not name
5 reactions.

reaction | equation | compartment | EC | gene rule | PMID
RXN-19341 | 2 cob(I)alamin + an [oxidized flavoprotein] + 2 H+ → 2 cob(II)alamin + a [reduced flavoprotein] | cytosol | - | - | -
RXN-19340 | cob(II)alamin + a → cob(II)alamin-[corrinoid adenosyltranferase] | cytosol | - | - | -
RXN-19334 | 2 cob(II)alamin-[corrinoid adenosyltranferase] + a [reduced flavoprotein] → 2 cob(I)alamin-[corrinoid adenosyltranferase] + an [oxidized flavoprotein] + 2 H+ | cytosol | - | - | -
ATP:cob(I)alamin Co-beta-adenosyltransferase | cob(I)alamin-[corrinoid adenosyltranferase] + ATP → adenosylcob(III)alamin-[corrinoid adenosyltranferase] + triphosphate | cytosol | - | - | -
RXN-19366 | adenosylcob(III)alamin-[corrinoid adenosyltranferase] → adenosylcobalamin + a | cytosol | - | - | -